Lactobacillus sp. UMNPBX9 (Tjmoutinho/Lactobacillus): Porphyrin and chlorophyll metabolism
Organism: Lactobacillus sp. UMNPBX9
16 reactions and 2 genes.
The model file names no subsystems; reactions are grouped by the subsystem or pathway that their identifiers have in BiGG, VMH, KEGG or MetaCyc, so a group may be only a fragment of its pathway.

1. cobyrinate:L-glutamine amido-ligase (ADP-forming) (rxn06979_c), EC 6.3.5.11
   2 H2O + 2 ATP + 2 L-Glutamine + Cobyrinate <=> 2 ADP + 2 Phosphate + 2 L-Glutamate + 2 H+ + Cob(II)yrinate diamide  (cytosol)
   Genes: 2042038_._3_._peg_._2267

2. L-Glutamate:tRNA(Glu) ligase (AMP-forming) (rxn06937_c), EC 6.1.1.17, 6.1.1.24
   ATP + L-Glutamate + tRNA-Glu => PPi + AMP + H+ + L-Glutamyl-tRNA-Glu  (cytosol)
   Genes: 2042038_._3_._peg_._924

3. Fe(II):oxygen oxidoreductase (rxn00056_c), EC 1.16.3.1
   2 H2O + 4 fe3 => O2 + 4 H+ + 4 Fe2+  (cytosol)

4. S-Adenosyl-L-methionine:uroporphyrin-III C-methyltransferase (rxn02056_c), EC 4.99.1.4
   Sirohydrochlorin + Fe2+ => 2 H+ + Siroheme  (cytosol)

5. protoheme ferro-lyase (protoporphyrin-forming) (rxn00224_c), EC 4.99.1.1
   Heme + 2 H+ => Protoporphyrin + Fe2+  (cytosol)

6. Protoporphyrinogen-IX:oxygen oxidoreductase (rxn02304_c), EC 1.3.3.4
   6 H2O + 2 Protoporphyrin => 3 O2 + 2 ProtoporphyrinogenIX  (cytosol)

7. Coproporphyrinogen:oxygen oxidoreductase(decarboxylating) (rxn02303_c), EC 1.3.3.3
   2 H2O + 2 CO2 + ProtoporphyrinogenIX => O2 + 2 H+ + CoproporphyrinogenIII  (cytosol)

8. Uroporphyrinogen-III carboxy-lyase (rxn02288_c), EC 4.1.1.37
   4 CO2 + CoproporphyrinogenIII => 4 H+ + UroporphyrinogenIII  (cytosol)

9. S-Adenosyl-L-methionine:uroporphyrin-III C-methyltransferase (rxn02287_c), EC 2.1.1.107
   2 S-Adenosyl-L-methionine + UroporphyrinogenIII => 2 S-Adenosyl-homocysteine + H+ + Precorrin 2  (cytosol)

10. S-Adenosyl-L-methionine:uroporphyrin-III C-methyltransferase (rxn02774_c), EC 1.3.1.76
   NAD + Precorrin 2 => NADH + 2 H+ + Sirohydrochlorin  (cytosol)

11. ATP:cobinamide Cobeta-adenosyltransferase (rxn05029_c), EC 2.5.1.17
   ATP + H+ + Cobinamide => Triphosphate + Adenosyl cobinamide  (cytosol)

12. rxn04413 (rxn04413_c), EC 2.7.1.156
   GTP + Adenosyl cobinamide => GDP + H+ + Adenosyl cobinamide phosphate  (cytosol)

13. Adenosyl cobinamide phosphate guanyltransferase (rxn03537_c), EC 2.7.7.62
   GTP + Adenosyl cobinamide phosphate => PPi + H+ + Adenosylcobinamide-GDP  (cytosol)

14. Adenosylcobalamin 5'-phosphate synthase (rxn03538_c), EC 2.7.8.26
   alpha-Ribazole + Adenosylcobinamide-GDP => H+ + GMP + Calomide  (cytosol)

15. Nicotinate-nucleotide:dimethylbenzimidazole phospho-D-ribosyltransferase (rxn02897_c), EC 2.4.2.21
   Nicotinate ribonucleotide + Dimethylbenzimidazole => H+ + Niacin + alpha-Ribazole 5'-phosphate  (cytosol)

16. alpha-ribazole 5-phosphate phosphatase (rxn03150_c), EC 3.1.3.73
   H2O + alpha-Ribazole 5'-phosphate => Phosphate + alpha-Ribazole  (cytosol)

Genes: 2042038_._3_._peg_._924, 2042038_._3_._peg_._2267